One subsystem of Path2Models BMID000000141796, a genome-scale metabolic model of Desulfococcus oleovorans (strain DSM 6200 / Hxd3): 19 reactions and 30 genes.
The model assigns no subsystems; reactions are grouped by the KEGG pathway of their KEGG reaction, so a group may be only a fragment of its pathway. Arrows are two-way because the pipeline did not curate directions.

1. Acetyl-CoA:acetyl-CoA C-acetyltransferase, EC 2.3.1.16, 2.3.1.9
   CoA + acetoacetyl-CoA(4-) <=> 2 acetyl-CoA(4-)  (intracellular)
   Genes: Dole_0671 or Dole_1476 or Dole_1551 or Dole_1601 or Dole_1778 or Dole_2160 or Dole_2187

2. acetyl-CoA:propanoyl-CoA 2-C-acetyltransferase, EC 2.3.1.16, 2.3.1.9
   CoA + 2-methylacetoacetyl-CoA(4-) <=> acetyl-CoA(4-) + propionyl-CoA(4-)  (intracellular)
   Genes: Dole_0156 or Dole_0224

3. (2S,3S)-3-Hydroxy-2-methylbutanoyl-CoA hydro-liase, EC 4.2.1.17
   H2O + 2-methylbut-2-enoyl-CoA <=> (2S,3S)-3-hydroxy-2-methylbutanoyl-CoA(4-)  (intracellular)
   Genes: Dole_1456 or Dole_2555

4. (R)-Methylmalonyl-CoA CoA-carbonylmutase, EC 5.4.99.2
   succinyl-CoA(5-) <=> (R)-methylmalonyl-CoA(5-)  (intracellular)
   Genes: Dole_0079 or Dole_2188

5. (S)-3-Hydroxyisobutyryl-CoA hydro-lyase, EC 4.2.1.17
   H2O + methacrylyl-CoA <=> (S)-3-hydroxyisobutyryl-CoA  (intracellular)
   Genes: Dole_1456 or Dole_2555

6. 2-methylpropanoyl-CoA:(acceptor) 2,3-oxidoreductase, EC 1.3.8.1, 1.3.8.7, 1.3.99.-, 1.3.99.12
   AH2 + methacrylyl-CoA <=> isobutyryl-CoA + an oxidized electron acceptor  (intracellular)
   Genes: Dole_0626 or Dole_3102 or Dole_3123

7. (S)-2-methylbutanoyl-CoA:acceptor 2,3-oxidoreductase, EC 1.3.8.1, 1.3.8.7, 1.3.99.12, 1.3.99.2, 1.3.99.3
   AH2 + 2-methylbut-2-enoyl-CoA <=> 2-methylbutanoyl-CoA + an oxidized electron acceptor  (intracellular)
   Genes: Dole_0626 or Dole_3102 or Dole_3123

8. 3-methyl-2-oxobutanoate:ferredoxin oxidoreductase (decarboxylating;CoA-2-methylpropanoylating), EC 1.2.7.7
   H(+) + CO(2) + reduced ferredoxin + isobutyryl-CoA <=> CoA + oxidized ferredoxin + 3-methyl-2-oxobutanoate  (intracellular)
   Genes: MetaCyc_GHF3_1415_MONOMER

9. L-Valine:2-oxoglutarate aminotransferase, EC 2.6.1.42, 2.6.1.6
   3-methyl-2-oxobutanoate + L-glutamate <=> L-valine zwitterion + 2-oxoglutarate  (intracellular)
   Genes: Dole_2663 or MetaCyc_GHF3_2700_MONOMER

10. L-Isoleucine:2-oxoglutarate aminotransferase, EC 2.6.1.42, 2.6.1.67
   2-oxoglutarate + L-isoleucine zwitterion <=> (S)-3-methyl-2-oxovalerate + L-glutamate  (intracellular)
   Genes: Dole_2663 or MetaCyc_GHF3_2700_MONOMER

11. L-Isoleucine:oxygen oxidoreductase (deaminating), EC 1.4.3.2
   H2O + L-isoleucine zwitterion + dioxygen <=> NH4(+) + hydrogen peroxide + (S)-3-methyl-2-oxovalerate  (intracellular)
   Genes: Dole_2663

12. L-leucine:NAD+ oxidoreductase (deaminating), EC 1.4.1.9
   H(+) + NADH(2-) + NH4(+) + 4-methyl-2-oxopentanoate <=> L-leucine zwitterion + H2O + NAD(+)  (intracellular)
   Genes: Dole_2663

13. L-Leucine:2-oxoglutarate aminotransferase, EC 2.6.1.42, 2.6.1.6, 2.6.1.67
   4-methyl-2-oxopentanoate + L-glutamate <=> L-leucine zwitterion + 2-oxoglutarate  (intracellular)
   Genes: Dole_2663 or MetaCyc_GHF3_2700_MONOMER

14. L-3-amino-isobutanoate:2-oxoglutarate aminotransferase, EC 2.6.1.22
   2-oxoglutarate + (S)-3-aminoisobutyric acid zwitterion <=> L-glutamate + (S)-methylmalonate semialdehyde  (intracellular)
   Genes: MetaCyc_GHF3_2529_MONOMER

15. 3-Hydroxy-2-methylpropanoate:NAD+ oxidoreductase, EC 1.1.1.31, 1.1.1.35
   3-hydroxy-2-isobutyrate + NAD(+) <=> H(+) + NADH(2-) + (S)-methylmalonate semialdehyde  (intracellular)

16. L-Valine:NAD+ oxidoreductase(deaminating), EC 1.4.1.23, 1.4.1.9
   H(+) + NADH(2-) + NH4(+) + 3-methyl-2-oxobutanoate <=> L-valine zwitterion + H2O + NAD(+)  (intracellular)
   Genes: Dole_2663

17. enzyme N6-(dihydrolipoyl)lysine:NAD+ oxidoreductase, EC 1.8.1.4
   H(+) + NADH(2-) + Enzyme N6-(lipoyl)lysine <=> dihydrolipoylprotein + NAD(+)  (intracellular)
   Genes: Dole_1065 or Dole_1066 or Dole_3019 or Dole_3020 or Dole_3021 or Dole_3022 or Dole_1391 or Dole_1392 or Dole_1393 or Dole_1394

18. 3-methylbutanoyl-CoA:(acceptor) 2,3-oxidoreductase, EC 1.3.8.4, 1.3.8.7, 1.3.99.10, 1.3.99.3
   H(+) + isovaleryl-CoA + FAD <=> H(+) + FADH2 + 3-methylbut-2-enoyl-CoA  (intracellular)
   Genes: Dole_0626 or Dole_3102 or Dole_3123

19. 3-Hydroxyisopentyl-CoA hydro-lyase, EC 4.2.1.17
   H2O + 3-methylbut-2-enoyl-CoA <=> 3-hydroxyisovaleryl-CoA  (intracellular)
   Genes: Dole_1456 or Dole_2555

Genes: Dole_0671, Dole_1476, Dole_1551, Dole_1601, Dole_1778, Dole_2160, Dole_2187, Dole_1456, Dole_2555, Dole_2663, MetaCyc_GHF3_2700_MONOMER, Dole_0156, Dole_0224, Dole_0079, Dole_2188, Dole_0626, Dole_3102, Dole_3123, Dole_1065, Dole_1066, Dole_3019, Dole_3020, Dole_3021, Dole_3022, Dole_1391, Dole_1392, Dole_1393, Dole_1394, MetaCyc_GHF3_1415_MONOMER, MetaCyc_GHF3_2529_MONOMER

Subsystem: Valine, leucine and isoleucine degradation